One subsystem of modelPP_galactosidase (edkerk/pcSecYeastSpecies), a genome-scale metabolic model of Komagataella phaffii GS115: 6212 reactions and 186 genes (part 5 of 29).
The model file names no subsystems; reactions are grouped by the subsystem or pathway that their identifiers have in BiGG, VMH, KEGG or MetaCyc, so a group may be only a fragment of its pathway.

1111. PAS_c121_0002_M8_COPII_common_ERGLA_Ypt1p_Uso1p_bug1p_Bet3p_Bet5p_Trs20p_Trs23p_Trs31p_Trs33p COPII fusion
   H2O [cytoplasm] + GTP [cytoplasm] + PAS_c121_0002_M8_COP_coated [cytoplasm] → H+ [cytoplasm] + Phosphate [cytoplasm] + GDP [cytoplasm] + PAS_c121_0002_M8 [Golgi]

1112. PAS c121 0002 M8 GNG G4 mature GLER COPI formation Arf1p Gea2p Rer1p Erd2p Cop1p Sec26p Sec27p Sec21p Ret2p Sec28p Ret3p
   2 H2O [cytoplasm] + 2 GTP [cytoplasm] + PAS_c121_0002_M8_GNG_G4_mature [Golgi] → 2 H+ [cytoplasm] + 2 Phosphate [cytoplasm] + 2 GDP [cytoplasm] + PAS_c121_0002_M8_GNG_G4_mature_COPI_G1 [cytoplasm]

1113. PAS c121 0002 M8 GNG G4 mature GLER COPI uncoating and fission Rer1p Ret2p Cop1p Sec27p Sec21p Bet1p
   PAS_c121_0002_M8_GNG_G4_mature_COPI_G1 [cytoplasm] → PAS_c121_0002_mature [endoplasmic reticulum]

1114. PAS_c121_0002_M8_GNG_G4_mature_GLER3_final demand
   PAS_c121_0002_mature [endoplasmic reticulum] → PAS_c121_0002_folding [endoplasmic reticulum membrane]

1115. G13MT_no_1_fwd_complex_formation
   PAS_c121_0002_folding [endoplasmic reticulum membrane] → G13MT_no_1_fwd_complex [cytoplasm]

1116. G16MT_no_1_fwd_complex_formation
   PAS_c121_0002_folding [endoplasmic reticulum membrane] → G16MT_no_1_fwd_complex [cytoplasm]

1117. PAS_chr1-1_0002_Post_translation_PSTA_sec_BIP_NEFS_complex
   22 H2O [cytoplasm] + 22 ATP [cytoplasm] + PAS_chr1-1_0002_translocate_3 [cytoplasm] → 22 H+ [cytoplasm] + 22 Phosphate [cytoplasm] + 22 ADP [cytoplasm] + PAS_chr1-1_0002 [endoplasmic reticulum]

1118. PAS_chr1-1_0002_Signal peptidase
   H2O [cytoplasm] + PAS_chr1-1_0002_translocate_3 [cytoplasm] → PAS_chr1-1_0002 [endoplasmic reticulum] + PAS_chr1-1_0002_sp [endoplasmic reticulum]

1119. PAS_chr1-1_0002_export sp to cytosol
   PAS_chr1-1_0002_sp [endoplasmic reticulum] → PAS_chr1-1_0002_sp [cytoplasm]

1120. PAS_chr1-1_0002_Survaliancecplx formation of misfoled protein_Yos9p_Hrd1p_Hrd3p
   8 Ubiquitin_for_Transfer [cytoplasm] + PAS_chr1-1_0002_misf_G5 [endoplasmic reticulum] → 8 Ubiquitin [cytoplasm] + PAS_chr1-1_0002_misf_G6 [cytoplasm]

1121. PAS_chr1-1_0002_COPII_common_ERGLA_Sec12p_Sar1p_Sec23p_Sec24p_Erv29p COPII formation
   PAS_chr1-1_0002_COP_coated [endoplasmic reticulum] → PAS_chr1-1_0002_COP_coated [cytoplasm]

1122. PAS_chr1-1_0002_COPII_common_ERGLA_Ypt1p_Uso1p_bug1p_Bet3p_Bet5p_Trs20p_Trs23p_Trs31p_Trs33p COPII fusion
   H2O [cytoplasm] + GTP [cytoplasm] + PAS_chr1-1_0002_COP_coated [cytoplasm] → H+ [cytoplasm] + Phosphate [cytoplasm] + GDP [cytoplasm] + PAS_chr1-1_0002 [Golgi]

1123. PAS chr1-1 0002 mature LDSV Arf1p Sec3p Sec5p Sec6p Sec8p Sec10p Sec15p Exo70p Exo84p Sec4p Chc1p Clc1p
   H2O [cytoplasm] + GTP [cytoplasm] + PAS_chr1-1_0002_mature [Golgi] → H+ [cytoplasm] + Phosphate [cytoplasm] + GDP [cytoplasm] + PAS_chr1-1_0002_folding [cell envelope]

1124. ATPS_no_1_fwd_complex_formation
   PAS_chr1-1_0002_folding [cell envelope] → ATPS_no_1_fwd_complex [cytoplasm]

1125. NTP1_no_3_fwd_complex_formation
   PAS_chr1-1_0002_folding [cell envelope] → NTP1_no_3_fwd_complex [cytoplasm]

1126. PAS_chr1-1_0009 Signal peptidase
   H2O [cytoplasm] + PAS_chr1-1_0009_translocate_3 [cytoplasm] → PAS_chr1-1_0009 [endoplasmic reticulum] + PAS_chr1-1_0009_sp [endoplasmic reticulum]

1127. PAS_chr1-1_0009_export sp to cytosol
   PAS_chr1-1_0009_sp [endoplasmic reticulum] → PAS_chr1-1_0009_sp [cytoplasm]

1128. PAS chr1-1 0009 M9 ERADM sec Sbh1p Sss1p Ssh1p Cdc48p Ubx2p Ufd1p Npl4p complex
   8 Ubiquitin_for_Transfer [cytoplasm] + PAS_chr1-1_0009_M9_misf_G5 [endoplasmic reticulum] → 8 Ubiquitin [cytoplasm] + PAS_chr1-1_0009_M9_misf_G6 [cytoplasm]

1129. PAS chr1-1 0009 M9 ERAD sec Dsk2p Rad23p Png1p Uba1p complex
   PAS_chr1-1_0009_M9_misf_G6 [cytoplasm] → 4 N-Acetyl-D-glucosamine 1-phosphate [cytoplasm] + 14 D-Mannose [endoplasmic reticulum] + PAS_chr1-1_0009_misfolding [cytoplasm]

1130. PAS_chr1-1_0009_M8_COPII_common_ERGLA_Sec12p_Sar1p_Sec23p_Sec24p_Erv29p COPII formation
   PAS_chr1-1_0009_M8_COP_coated [endoplasmic reticulum] → PAS_chr1-1_0009_M8_COP_coated [cytoplasm]

1131. PAS_chr1-1_0009_M8_COPII_common_ERGLA_Ypt1p_Uso1p_bug1p_Bet3p_Bet5p_Trs20p_Trs23p_Trs31p_Trs33p COPII fusion
   H2O [cytoplasm] + GTP [cytoplasm] + PAS_chr1-1_0009_M8_COP_coated [cytoplasm] → H+ [cytoplasm] + Phosphate [cytoplasm] + GDP [cytoplasm] + PAS_chr1-1_0009_M8 [Golgi]

1132. PAS chr1-1 0009 M8 GNG G4 mature GLER COPI formation Arf1p Gea2p Rer1p Erd2p Cop1p Sec26p Sec27p Sec21p Ret2p Sec28p Ret3p
   2 H2O [cytoplasm] + 2 GTP [cytoplasm] + PAS_chr1-1_0009_M8_GNG_G4_mature [Golgi] → 2 H+ [cytoplasm] + 2 Phosphate [cytoplasm] + 2 GDP [cytoplasm] + PAS_chr1-1_0009_M8_GNG_G4_mature_COPI_G1 [cytoplasm]

1133. PAS chr1-1 0009 M8 GNG G4 mature GLER COPI uncoating and fission Rer1p Ret2p Cop1p Sec27p Sec21p Bet1p
   PAS_chr1-1_0009_M8_GNG_G4_mature_COPI_G1 [cytoplasm] → PAS_chr1-1_0009_mature [endoplasmic reticulum]

1134. PAS_chr1-1_0009_M8_GNG_G4_mature_GLER3_final demand
   PAS_chr1-1_0009_mature [endoplasmic reticulum] → PAS_chr1-1_0009_folding [endoplasmic reticulum membrane]

1135. plbpc_ppe2_no_2_fwd_complex_formation
   PAS_chr1-1_0009_folding [endoplasmic reticulum membrane] → plbpc_ppe2_no_2_fwd_complex [cytoplasm]

1136. LPASE_no_1_fwd_complex_formation
   PAS_chr1-1_0009_folding [endoplasmic reticulum membrane] → LPASE_no_1_fwd_complex [cytoplasm]

1137. lplipa2_no_2_fwd_complex_formation
   PAS_chr1-1_0009_folding [endoplasmic reticulum membrane] → lplipa2_no_2_fwd_complex [cytoplasm]

1138. PAS_chr1-1_0013_Post_translation_PSTA_sec_BIP_NEFS_complex
   14 H2O [cytoplasm] + 14 ATP [cytoplasm] + PAS_chr1-1_0013_translocate_3 [cytoplasm] → 14 H+ [cytoplasm] + 14 Phosphate [cytoplasm] + 14 ADP [cytoplasm] + PAS_chr1-1_0013 [endoplasmic reticulum]

1139. PAS_chr1-1_0013_Signal peptidase
   H2O [cytoplasm] + PAS_chr1-1_0013_translocate_3 [cytoplasm] → PAS_chr1-1_0013 [endoplasmic reticulum] + PAS_chr1-1_0013_sp [endoplasmic reticulum]

1140. PAS_chr1-1_0013_export sp to cytosol
   PAS_chr1-1_0013_sp [endoplasmic reticulum] → PAS_chr1-1_0013_sp [cytoplasm]

1141. PAS_chr1-1_0013_ERADM_sec_Sbh1p_Sss1p_Ssh1p_Cdc48p_Ubx2p_Ufd1p_Npl4p_complex
   8 Ubiquitin_for_Transfer [cytoplasm] + PAS_chr1-1_0013_misf_G5 [endoplasmic reticulum] → 8 Ubiquitin [cytoplasm] + PAS_chr1-1_0013_misf_G6 [cytoplasm]

1142. PAS_chr1-1_0013_COPII_common_ERGLA_Sec12p_Sar1p_Sec23p_Sec24p_Erv29p COPII formation
   PAS_chr1-1_0013_COP_coated [endoplasmic reticulum] → PAS_chr1-1_0013_COP_coated [cytoplasm]

1143. PAS_chr1-1_0013_COPII_common_ERGLA_Ypt1p_Uso1p_bug1p_Bet3p_Bet5p_Trs20p_Trs23p_Trs31p_Trs33p COPII fusion
   H2O [cytoplasm] + GTP [cytoplasm] + PAS_chr1-1_0013_COP_coated [cytoplasm] → H+ [cytoplasm] + Phosphate [cytoplasm] + GDP [cytoplasm] + PAS_chr1-1_0013 [Golgi]

1144. PAS chr1-1 0013 mature GLER COPI formation Arf1p Gea2p Rer1p Erd2p Cop1p Sec26p Sec27p Sec21p Ret2p Sec28p Ret3p
   2 H2O [cytoplasm] + 2 GTP [cytoplasm] + PAS_chr1-1_0013_mature [Golgi] → 2 H+ [cytoplasm] + 2 Phosphate [cytoplasm] + 2 GDP [cytoplasm] + PAS_chr1-1_0013_mature_COPI_G1 [cytoplasm]

1145. PAS chr1-1 0013 mature GLER COPI uncoating and fission Rer1p Ret2p Cop1p Sec27p Sec21p Bet1p
   PAS_chr1-1_0013_mature_COPI_G1 [cytoplasm] → PAS_chr1-1_0013_mature [endoplasmic reticulum]

1146. PAS_chr1-1_0013_mature_GLER3_final demand
   PAS_chr1-1_0013_mature [endoplasmic reticulum] → PAS_chr1-1_0013_folding [endoplasmic reticulum membrane]

1147. CER8DS16_no_1_fwd_complex_formation
   PAS_chr1-1_0013_folding [endoplasmic reticulum membrane] → CER8DS16_no_1_fwd_complex [cytoplasm]

1148. CER8DS18_no_1_fwd_complex_formation
   PAS_chr1-1_0013_folding [endoplasmic reticulum membrane] → CER8DS18_no_1_fwd_complex [cytoplasm]

1149. CER8DS2d16_no_1_fwd_complex_formation
   PAS_chr1-1_0013_folding [endoplasmic reticulum membrane] → CER8DS2d16_no_1_fwd_complex [cytoplasm]

1150. CER8DS2d18_no_1_fwd_complex_formation
   PAS_chr1-1_0013_folding [endoplasmic reticulum membrane] → CER8DS2d18_no_1_fwd_complex [cytoplasm]

1151. PAS_chr1-1_0028_Post_translation_PSTA_sec_BIP_NEFS_complex
   13 H2O [cytoplasm] + 13 ATP [cytoplasm] + PAS_chr1-1_0028_translocate_3 [cytoplasm] → 13 H+ [cytoplasm] + 13 Phosphate [cytoplasm] + 13 ADP [cytoplasm] + PAS_chr1-1_0028 [endoplasmic reticulum]

1152. PAS_chr1-1_0028_Signal peptidase
   H2O [cytoplasm] + PAS_chr1-1_0028_translocate_3 [cytoplasm] → PAS_chr1-1_0028 [endoplasmic reticulum] + PAS_chr1-1_0028_sp [endoplasmic reticulum]

1153. PAS_chr1-1_0028_export sp to cytosol
   PAS_chr1-1_0028_sp [endoplasmic reticulum] → PAS_chr1-1_0028_sp [cytoplasm]

1154. PAS_chr1-1_0028_Survaliancecplx formation of misfoled protein_Yos9p_Hrd1p_Hrd3p
   8 Ubiquitin_for_Transfer [cytoplasm] + PAS_chr1-1_0028_misf_G5 [endoplasmic reticulum] → 8 Ubiquitin [cytoplasm] + PAS_chr1-1_0028_misf_G6 [cytoplasm]

1155. PAS_chr1-1_0028_COPII_common_ERGLA_Sec12p_Sar1p_Sec23p_Sec24p_Erv29p COPII formation
   PAS_chr1-1_0028_COP_coated [endoplasmic reticulum] → PAS_chr1-1_0028_COP_coated [cytoplasm]

1156. PAS_chr1-1_0028_COPII_common_ERGLA_Ypt1p_Uso1p_bug1p_Bet3p_Bet5p_Trs20p_Trs23p_Trs31p_Trs33p COPII fusion
   H2O [cytoplasm] + GTP [cytoplasm] + PAS_chr1-1_0028_COP_coated [cytoplasm] → H+ [cytoplasm] + Phosphate [cytoplasm] + GDP [cytoplasm] + PAS_chr1-1_0028 [Golgi]

1157. PAS_chr1-1_0028_mature_Direct vacuol transit pathway_Apl6p_Aps3p_Apm3p_Apl5p_Vam3p_Clc1p_Chc1p_Arf1p_Swa2p_Vps1p
   4 H2O [cytoplasm] + 4 GTP [cytoplasm] + PAS_chr1-1_0028_mature [Golgi] → 4 H+ [cytoplasm] + 4 Phosphate [cytoplasm] + 4 GDP [cytoplasm] + PAS_chr1-1_0028_folding [vacuolar membrane]

1158. GALt2_no_2_fwd_complex_formation
   PAS_chr1-1_0028_folding [vacuolar membrane] → GALt2_no_2_fwd_complex [cytoplasm]

1159. GLCt1_no_2_fwd_complex_formation
   PAS_chr1-1_0028_folding [vacuolar membrane] → GLCt1_no_2_fwd_complex [cytoplasm]

1160. GLUt2r_no_5_fwd_complex_formation
   PAS_chr1-1_0028_folding [vacuolar membrane] → GLUt2r_no_5_fwd_complex [cytoplasm]

1161. GLUt2r_no_5_rvs_complex_formation
   PAS_chr1-1_0028_folding [vacuolar membrane] → GLUt2r_no_5_rvs_complex [cytoplasm]

1162. PAS_chr1-1_0030_Post_translation_PSTA_sec_BIP_NEFS_complex
   15 H2O [cytoplasm] + 15 ATP [cytoplasm] + PAS_chr1-1_0030_translocate_3 [cytoplasm] → 15 H+ [cytoplasm] + 15 Phosphate [cytoplasm] + 15 ADP [cytoplasm] + PAS_chr1-1_0030 [endoplasmic reticulum]

1163. PAS_chr1-1_0030_Signal peptidase
   H2O [cytoplasm] + PAS_chr1-1_0030_translocate_3 [cytoplasm] → PAS_chr1-1_0030 [endoplasmic reticulum] + PAS_chr1-1_0030_sp [endoplasmic reticulum]

1164. PAS_chr1-1_0030_export sp to cytosol
   PAS_chr1-1_0030_sp [endoplasmic reticulum] → PAS_chr1-1_0030_sp [cytoplasm]

1165. PAS_chr1-1_0030_M9_Survaliancecplx formation of misfoled protein_Yos9p_Hrd1p_Hrd3p
   8 Ubiquitin_for_Transfer [cytoplasm] + PAS_chr1-1_0030_M9_misf_G5 [endoplasmic reticulum] → 8 Ubiquitin [cytoplasm] + PAS_chr1-1_0030_M9_misf_G6 [cytoplasm]

1166. PAS chr1-1 0030 M9 ERAD sec Dsk2p Rad23p Png1p Uba1p complex
   PAS_chr1-1_0030_M9_misf_G6 [cytoplasm] → 2 N-Acetyl-D-glucosamine 1-phosphate [cytoplasm] + 7 D-Mannose [endoplasmic reticulum] + PAS_chr1-1_0030_misfolding [cytoplasm]

1167. PAS_chr1-1_0030_M8_COPII_common_ERGLA_Sec12p_Sar1p_Sec23p_Sec24p_Erv29p COPII formation
   PAS_chr1-1_0030_M8_COP_coated [endoplasmic reticulum] → PAS_chr1-1_0030_M8_COP_coated [cytoplasm]

1168. PAS_chr1-1_0030_M8_COPII_common_ERGLA_Ypt1p_Uso1p_bug1p_Bet3p_Bet5p_Trs20p_Trs23p_Trs31p_Trs33p COPII fusion
   H2O [cytoplasm] + GTP [cytoplasm] + PAS_chr1-1_0030_M8_COP_coated [cytoplasm] → H+ [cytoplasm] + Phosphate [cytoplasm] + GDP [cytoplasm] + PAS_chr1-1_0030_M8 [Golgi]

1169. PAS chr1-1 0030 M8 GNG G4 mature LDSV Arf1p Sec3p Sec5p Sec6p Sec8p Sec10p Sec15p Exo70p Exo84p Sec4p Chc1p Clc1p
   H2O [cytoplasm] + GTP [cytoplasm] + PAS_chr1-1_0030_M8_GNG_G4_mature [Golgi] → H+ [cytoplasm] + Phosphate [cytoplasm] + GDP [cytoplasm] + PAS_chr1-1_0030_folding [cell envelope]

1170. ALAt2r_no_4_fwd_complex_formation
   PAS_chr1-1_0030_folding [cell envelope] → ALAt2r_no_4_fwd_complex [cytoplasm]

1171. ALAt2r_no_4_rvs_complex_formation
   PAS_chr1-1_0030_folding [cell envelope] → ALAt2r_no_4_rvs_complex [cytoplasm]

1172. ARGt2r_no_2_fwd_complex_formation
   PAS_chr1-1_0030_folding [cell envelope] → ARGt2r_no_2_fwd_complex [cytoplasm]

1173. ARGt2r_no_2_rvs_complex_formation
   PAS_chr1-1_0030_folding [cell envelope] → ARGt2r_no_2_rvs_complex [cytoplasm]

1174. ASNt2r_no_4_fwd_complex_formation
   PAS_chr1-1_0030_folding [cell envelope] → ASNt2r_no_4_fwd_complex [cytoplasm]

1175. ASNt2r_no_4_rvs_complex_formation
   PAS_chr1-1_0030_folding [cell envelope] → ASNt2r_no_4_rvs_complex [cytoplasm]

1176. ASPt2r_no_3_fwd_complex_formation
   PAS_chr1-1_0030_folding [cell envelope] → ASPt2r_no_3_fwd_complex [cytoplasm]

1177. ASPt2r_no_3_rvs_complex_formation
   PAS_chr1-1_0030_folding [cell envelope] → ASPt2r_no_3_rvs_complex [cytoplasm]

1178. CYSt2r_no_3_fwd_complex_formation
   PAS_chr1-1_0030_folding [cell envelope] → CYSt2r_no_3_fwd_complex [cytoplasm]

1179. CYSt2r_no_3_rvs_complex_formation
   PAS_chr1-1_0030_folding [cell envelope] → CYSt2r_no_3_rvs_complex [cytoplasm]

1180. GLNt2r_no_4_fwd_complex_formation
   PAS_chr1-1_0030_folding [cell envelope] → GLNt2r_no_4_fwd_complex [cytoplasm]

1181. GLNt2r_no_4_rvs_complex_formation
   PAS_chr1-1_0030_folding [cell envelope] → GLNt2r_no_4_rvs_complex [cytoplasm]

1182. GLUt2r_no_4_fwd_complex_formation
   PAS_chr1-1_0030_folding [cell envelope] → GLUt2r_no_4_fwd_complex [cytoplasm]

1183. GLUt2r_no_4_rvs_complex_formation
   PAS_chr1-1_0030_folding [cell envelope] → GLUt2r_no_4_rvs_complex [cytoplasm]

1184. GLYt2r_no_4_fwd_complex_formation
   PAS_chr1-1_0030_folding [cell envelope] → GLYt2r_no_4_fwd_complex [cytoplasm]

1185. GLYt2r_no_4_rvs_complex_formation
   PAS_chr1-1_0030_folding [cell envelope] → GLYt2r_no_4_rvs_complex [cytoplasm]

1186. HISt2r_no_3_fwd_complex_formation
   PAS_chr1-1_0030_folding [cell envelope] → HISt2r_no_3_fwd_complex [cytoplasm]

1187. HISt2r_no_3_rvs_complex_formation
   PAS_chr1-1_0030_folding [cell envelope] → HISt2r_no_3_rvs_complex [cytoplasm]

1188. ILEt2r_no_2_fwd_complex_formation
   PAS_chr1-1_0030_folding [cell envelope] → ILEt2r_no_2_fwd_complex [cytoplasm]

1189. ILEt2r_no_2_rvs_complex_formation
   PAS_chr1-1_0030_folding [cell envelope] → ILEt2r_no_2_rvs_complex [cytoplasm]

1190. LEUt2r_no_3_fwd_complex_formation
   PAS_chr1-1_0030_folding [cell envelope] → LEUt2r_no_3_fwd_complex [cytoplasm]

1191. LEUt2r_no_3_rvs_complex_formation
   PAS_chr1-1_0030_folding [cell envelope] → LEUt2r_no_3_rvs_complex [cytoplasm]

1192. LYSt2r_no_1_fwd_complex_formation
   PAS_chr1-1_0030_folding [cell envelope] → LYSt2r_no_1_fwd_complex [cytoplasm]

1193. LYSt2r_no_1_rvs_complex_formation
   PAS_chr1-1_0030_folding [cell envelope] → LYSt2r_no_1_rvs_complex [cytoplasm]

1194. METt2r_no_5_fwd_complex_formation
   PAS_chr1-1_0030_folding [cell envelope] → METt2r_no_5_fwd_complex [cytoplasm]

1195. METt2r_no_5_rvs_complex_formation
   PAS_chr1-1_0030_folding [cell envelope] → METt2r_no_5_rvs_complex [cytoplasm]

1196. ORNt2r_no_1_fwd_complex_formation
   PAS_chr1-1_0030_folding [cell envelope] → ORNt2r_no_1_fwd_complex [cytoplasm]

1197. ORNt2r_no_1_rvs_complex_formation
   PAS_chr1-1_0030_folding [cell envelope] → ORNt2r_no_1_rvs_complex [cytoplasm]

1198. PHEt2r_no_2_fwd_complex_formation
   PAS_chr1-1_0030_folding [cell envelope] → PHEt2r_no_2_fwd_complex [cytoplasm]

1199. PHEt2r_no_2_rvs_complex_formation
   PAS_chr1-1_0030_folding [cell envelope] → PHEt2r_no_2_rvs_complex [cytoplasm]

1200. PROt2r_no_2_fwd_complex_formation
   PAS_chr1-1_0030_folding [cell envelope] → PROt2r_no_2_fwd_complex [cytoplasm]

1201. PROt2r_no_2_rvs_complex_formation
   PAS_chr1-1_0030_folding [cell envelope] → PROt2r_no_2_rvs_complex [cytoplasm]

1202. SERt2r_no_5_fwd_complex_formation
   PAS_chr1-1_0030_folding [cell envelope] → SERt2r_no_5_fwd_complex [cytoplasm]

1203. SERt2r_no_5_rvs_complex_formation
   PAS_chr1-1_0030_folding [cell envelope] → SERt2r_no_5_rvs_complex [cytoplasm]

1204. THRt2r_no_3_fwd_complex_formation
   PAS_chr1-1_0030_folding [cell envelope] → THRt2r_no_3_fwd_complex [cytoplasm]

1205. THRt2r_no_3_rvs_complex_formation
   PAS_chr1-1_0030_folding [cell envelope] → THRt2r_no_3_rvs_complex [cytoplasm]

1206. TRPt2r_no_2_fwd_complex_formation
   PAS_chr1-1_0030_folding [cell envelope] → TRPt2r_no_2_fwd_complex [cytoplasm]

1207. TRPt2r_no_2_rvs_complex_formation
   PAS_chr1-1_0030_folding [cell envelope] → TRPt2r_no_2_rvs_complex [cytoplasm]

1208. TYRt2r_no_2_fwd_complex_formation
   PAS_chr1-1_0030_folding [cell envelope] → TYRt2r_no_2_fwd_complex [cytoplasm]

1209. TYRt2r_no_2_rvs_complex_formation
   PAS_chr1-1_0030_folding [cell envelope] → TYRt2r_no_2_rvs_complex [cytoplasm]

1210. VALt2r_no_2_fwd_complex_formation
   PAS_chr1-1_0030_folding [cell envelope] → VALt2r_no_2_fwd_complex [cytoplasm]

1211. VALt2r_no_2_rvs_complex_formation
   PAS_chr1-1_0030_folding [cell envelope] → VALt2r_no_2_rvs_complex [cytoplasm]

1212. PAS_chr1-1_0044 Signal peptidase
   H2O [cytoplasm] + PAS_chr1-1_0044_translocate_3 [cytoplasm] → PAS_chr1-1_0044 [endoplasmic reticulum] + PAS_chr1-1_0044_sp [endoplasmic reticulum]

1213. PAS_chr1-1_0044_export sp to cytosol
   PAS_chr1-1_0044_sp [endoplasmic reticulum] → PAS_chr1-1_0044_sp [cytoplasm]

1214. PAS chr1-1 0044 OG M1 M9 ERADM sec Sbh1p Sss1p Ssh1p Cdc48p Ubx2p Ufd1p Npl4p complex
   8 Ubiquitin_for_Transfer [cytoplasm] + PAS_chr1-1_0044_OG_M1_M9_misf_G5 [endoplasmic reticulum] → 8 Ubiquitin [cytoplasm] + PAS_chr1-1_0044_OG_M1_M9_misf_G6 [cytoplasm]

1215. PAS chr1-1 0044 OG M1 M9 ERAD sec Dsk2p Rad23p Png1p Uba1p complex
   PAS_chr1-1_0044_OG_M1_M9_misf_G6 [cytoplasm] → 2 N-Acetyl-D-glucosamine 1-phosphate [cytoplasm] + 8 D-Mannose [endoplasmic reticulum] + PAS_chr1-1_0044_misfolding [cytoplasm]

1216. PAS_chr1-1_0044_OG_M1_M8_COPII_common_ERGLA_Sec12p_Sar1p_Sec23p_Sec24p_Erv29p COPII formation
   PAS_chr1-1_0044_OG_M1_M8_COP_coated [endoplasmic reticulum] → PAS_chr1-1_0044_OG_M1_M8_COP_coated [cytoplasm]

1217. PAS_chr1-1_0044_OG_M1_M8_COPII_common_ERGLA_Ypt1p_Uso1p_bug1p_Bet3p_Bet5p_Trs20p_Trs23p_Trs31p_Trs33p COPII fusion
   H2O [cytoplasm] + GTP [cytoplasm] + PAS_chr1-1_0044_OG_M1_M8_COP_coated [cytoplasm] → H+ [cytoplasm] + Phosphate [cytoplasm] + GDP [cytoplasm] + PAS_chr1-1_0044_OG_M1_M8 [Golgi]

1218. PAS chr1-1 0044 OG M1 M8 GNG G4 GOG G1 mature GLER COPI formation Arf1p Gea2p Rer1p Erd2p Cop1p Sec26p Sec27p Sec21p Ret2p Sec28p Ret3p
   2 H2O [cytoplasm] + 2 GTP [cytoplasm] + PAS_chr1-1_0044_OG_M1_M8_GNG_G4_GOG_G1_mature [Golgi] → 2 H+ [cytoplasm] + 2 Phosphate [cytoplasm] + 2 GDP [cytoplasm] + PAS_chr1-1_0044_OG_M1_M8_GNG_G4_GOG_G1_mature_COPI_G1 [cytoplasm]

1219. PAS chr1-1 0044 OG M1 M8 GNG G4 GOG G1 mature GLER COPI uncoating and fission Rer1p Ret2p Cop1p Sec27p Sec21p Bet1p
   PAS_chr1-1_0044_OG_M1_M8_GNG_G4_GOG_G1_mature_COPI_G1 [cytoplasm] → PAS_chr1-1_0044_mature [endoplasmic reticulum]

1220. PAS_chr1-1_0044_OG_M1_M8_GNG_G4_GOG_G1_mature_GLER3_final demand
   PAS_chr1-1_0044_mature [endoplasmic reticulum] → PAS_chr1-1_0044_folding [endoplasmic reticulum membrane]

1221. ACGPID_no_1_fwd_complex_formation
   PAS_chr1-1_0044_folding [endoplasmic reticulum membrane] → ACGPID_no_1_fwd_complex [cytoplasm]

1222. Importing PAS_chr1-1_0047 into m
   PAS_chr1-1_0047_peptide [cytoplasm] → PAS_chr1-1_0047_peptide [mitochondrion]

1223. export PAS_chr1-1_0047 subunit from m
   PAS_chr1-1_0047_subunit [mitochondrion] → PAS_chr1-1_0047_subunit [cytoplasm]

1224. export PAS_chr1-1_0047 subunit from m
   PAS_chr1-1_0047_subunit [mitochondrion] → PAS_chr1-1_0047_subunit [cytoplasm]

1225. Importing PAS_chr1-1_0050 into m
   PAS_chr1-1_0050_peptide [cytoplasm] → PAS_chr1-1_0050_peptide [mitochondrion]

1226. export PAS_chr1-1_0050 subunit from m
   PAS_chr1-1_0050_subunit [mitochondrion] → PAS_chr1-1_0050_subunit [cytoplasm]

1227. export PAS_chr1-1_0050 subunit from m
   PAS_chr1-1_0050_subunit [mitochondrion] → PAS_chr1-1_0050_subunit [cytoplasm]

1228. PAS_chr1-1_0063_Post_translation_PSTA_sec_BIP_NEFS_complex
   17 H2O [cytoplasm] + 17 ATP [cytoplasm] + PAS_chr1-1_0063_translocate_3 [cytoplasm] → 17 H+ [cytoplasm] + 17 Phosphate [cytoplasm] + 17 ADP [cytoplasm] + PAS_chr1-1_0063 [endoplasmic reticulum]

1229. PAS_chr1-1_0063_Signal peptidase
   H2O [cytoplasm] + PAS_chr1-1_0063_translocate_3 [cytoplasm] → PAS_chr1-1_0063 [endoplasmic reticulum] + PAS_chr1-1_0063_sp [endoplasmic reticulum]

1230. PAS_chr1-1_0063_export sp to cytosol
   PAS_chr1-1_0063_sp [endoplasmic reticulum] → PAS_chr1-1_0063_sp [cytoplasm]

1231. PAS_chr1-1_0063_ERADM_sec_Sbh1p_Sss1p_Ssh1p_Cdc48p_Ubx2p_Ufd1p_Npl4p_complex
   8 Ubiquitin_for_Transfer [cytoplasm] + PAS_chr1-1_0063_misf_G5 [endoplasmic reticulum] → 8 Ubiquitin [cytoplasm] + PAS_chr1-1_0063_misf_G6 [cytoplasm]

1232. PAS_chr1-1_0063_COPII_common_ERGLA_Sec12p_Sar1p_Sec23p_Sec24p_Erv29p COPII formation
   PAS_chr1-1_0063_COP_coated [endoplasmic reticulum] → PAS_chr1-1_0063_COP_coated [cytoplasm]

1233. PAS_chr1-1_0063_COPII_common_ERGLA_Ypt1p_Uso1p_bug1p_Bet3p_Bet5p_Trs20p_Trs23p_Trs31p_Trs33p COPII fusion
   H2O [cytoplasm] + GTP [cytoplasm] + PAS_chr1-1_0063_COP_coated [cytoplasm] → H+ [cytoplasm] + Phosphate [cytoplasm] + GDP [cytoplasm] + PAS_chr1-1_0063 [Golgi]

1234. PAS chr1-1 0063 mature GLER COPI formation Arf1p Gea2p Rer1p Erd2p Cop1p Sec26p Sec27p Sec21p Ret2p Sec28p Ret3p
   2 H2O [cytoplasm] + 2 GTP [cytoplasm] + PAS_chr1-1_0063_mature [Golgi] → 2 H+ [cytoplasm] + 2 Phosphate [cytoplasm] + 2 GDP [cytoplasm] + PAS_chr1-1_0063_mature_COPI_G1 [cytoplasm]

1235. PAS chr1-1 0063 mature GLER COPI uncoating and fission Rer1p Ret2p Cop1p Sec27p Sec21p Bet1p
   PAS_chr1-1_0063_mature_COPI_G1 [cytoplasm] → PAS_chr1-1_0063_mature [endoplasmic reticulum]

1236. PAS_chr1-1_0063_mature_GLER3_final demand
   PAS_chr1-1_0063_mature [endoplasmic reticulum] → PAS_chr1-1_0063_folding [endoplasmic reticulum membrane]

1237. NTP10_no_1_fwd_complex_formation
   PAS_chr1-1_0063_folding [endoplasmic reticulum membrane] → NTP10_no_1_fwd_complex [cytoplasm]

1238. NTP5_no_1_fwd_complex_formation
   PAS_chr1-1_0063_folding [endoplasmic reticulum membrane] → NTP5_no_1_fwd_complex [cytoplasm]

1239. NTP7_no_1_fwd_complex_formation
   PAS_chr1-1_0063_folding [endoplasmic reticulum membrane] → NTP7_no_1_fwd_complex [cytoplasm]

1240. NTP9_no_1_fwd_complex_formation
   PAS_chr1-1_0063_folding [endoplasmic reticulum membrane] → NTP9_no_1_fwd_complex [cytoplasm]

1241. NDP11_no_1_fwd_complex_formation
   PAS_chr1-1_0063_folding [endoplasmic reticulum membrane] → NDP11_no_1_fwd_complex [cytoplasm]

1242. NDP10_no_1_fwd_complex_formation
   PAS_chr1-1_0063_folding [endoplasmic reticulum membrane] → NDP10_no_1_fwd_complex [cytoplasm]

1243. NDP12_no_1_fwd_complex_formation
   PAS_chr1-1_0063_folding [endoplasmic reticulum membrane] → NDP12_no_1_fwd_complex [cytoplasm]

1244. NTP4_no_1_fwd_complex_formation
   PAS_chr1-1_0063_folding [endoplasmic reticulum membrane] → NTP4_no_1_fwd_complex [cytoplasm]

1245. ATPH1_no_1_fwd_complex_formation
   PAS_chr1-1_0063_folding [endoplasmic reticulum membrane] → ATPH1_no_1_fwd_complex [cytoplasm]

1246. NDP1_no_1_fwd_complex_formation
   PAS_chr1-1_0063_folding [endoplasmic reticulum membrane] → NDP1_no_1_fwd_complex [cytoplasm]

1247. NDP7_no_1_fwd_complex_formation
   PAS_chr1-1_0063_folding [endoplasmic reticulum membrane] → NDP7_no_1_fwd_complex [cytoplasm]

1248. GTPH1_no_1_fwd_complex_formation
   PAS_chr1-1_0063_folding [endoplasmic reticulum membrane] → GTPH1_no_1_fwd_complex [cytoplasm]

1249. NDP3_no_1_fwd_complex_formation
   PAS_chr1-1_0063_folding [endoplasmic reticulum membrane] → NDP3_no_1_fwd_complex [cytoplasm]

1250. UTPH1_no_1_fwd_complex_formation
   PAS_chr1-1_0063_folding [endoplasmic reticulum membrane] → UTPH1_no_1_fwd_complex [cytoplasm]

1251. PAS_chr1-1_0069_Post_translation_PSTA_sec_BIP_NEFS_complex
   14 H2O [cytoplasm] + 14 ATP [cytoplasm] + PAS_chr1-1_0069_translocate_3 [cytoplasm] → 14 H+ [cytoplasm] + 14 Phosphate [cytoplasm] + 14 ADP [cytoplasm] + PAS_chr1-1_0069 [endoplasmic reticulum]

1252. PAS_chr1-1_0069_Signal peptidase
   H2O [cytoplasm] + PAS_chr1-1_0069_translocate_3 [cytoplasm] → PAS_chr1-1_0069 [endoplasmic reticulum] + PAS_chr1-1_0069_sp [endoplasmic reticulum]

1253. PAS_chr1-1_0069_export sp to cytosol
   PAS_chr1-1_0069_sp [endoplasmic reticulum] → PAS_chr1-1_0069_sp [cytoplasm]

1254. PAS chr1-1 0069 OG M1 M9 ERADM sec Sbh1p Sss1p Ssh1p Cdc48p Ubx2p Ufd1p Npl4p complex
   8 Ubiquitin_for_Transfer [cytoplasm] + PAS_chr1-1_0069_OG_M1_M9_misf_G5 [endoplasmic reticulum] → 8 Ubiquitin [cytoplasm] + PAS_chr1-1_0069_OG_M1_M9_misf_G6 [cytoplasm]

1255. PAS chr1-1 0069 OG M1 M9 ERAD sec Dsk2p Rad23p Png1p Uba1p complex
   PAS_chr1-1_0069_OG_M1_M9_misf_G6 [cytoplasm] → 2 N-Acetyl-D-glucosamine 1-phosphate [cytoplasm] + 8 D-Mannose [endoplasmic reticulum] + PAS_chr1-1_0069_misfolding [cytoplasm]

1256. PAS_chr1-1_0069_OG_M1_M8_COPII_common_ERGLA_Sec12p_Sar1p_Sec23p_Sec24p_Erv29p COPII formation
   PAS_chr1-1_0069_OG_M1_M8_COP_coated [endoplasmic reticulum] → PAS_chr1-1_0069_OG_M1_M8_COP_coated [cytoplasm]

1257. PAS_chr1-1_0069_OG_M1_M8_COPII_common_ERGLA_Ypt1p_Uso1p_bug1p_Bet3p_Bet5p_Trs20p_Trs23p_Trs31p_Trs33p COPII fusion
   H2O [cytoplasm] + GTP [cytoplasm] + PAS_chr1-1_0069_OG_M1_M8_COP_coated [cytoplasm] → H+ [cytoplasm] + Phosphate [cytoplasm] + GDP [cytoplasm] + PAS_chr1-1_0069_OG_M1_M8 [Golgi]

1258. PAS chr1-1 0069 OG M1 M8 GNG G4 GOG G1 mature GLER COPI formation Arf1p Gea2p Rer1p Erd2p Cop1p Sec26p Sec27p Sec21p Ret2p Sec28p Ret3p
   2 H2O [cytoplasm] + 2 GTP [cytoplasm] + PAS_chr1-1_0069_OG_M1_M8_GNG_G4_GOG_G1_mature [Golgi] → 2 H+ [cytoplasm] + 2 Phosphate [cytoplasm] + 2 GDP [cytoplasm] + PAS_chr1-1_0069_OG_M1_M8_GNG_G4_GOG_G1_mature_COPI_G1 [cytoplasm]

1259. PAS chr1-1 0069 OG M1 M8 GNG G4 GOG G1 mature GLER COPI uncoating and fission Rer1p Ret2p Cop1p Sec27p Sec21p Bet1p
   PAS_chr1-1_0069_OG_M1_M8_GNG_G4_GOG_G1_mature_COPI_G1 [cytoplasm] → PAS_chr1-1_0069_mature [endoplasmic reticulum]

1260. PAS_chr1-1_0069_OG_M1_M8_GNG_G4_GOG_G1_mature_GLER3_final demand
   PAS_chr1-1_0069_mature [endoplasmic reticulum] → PAS_chr1-1_0069_folding [endoplasmic reticulum membrane]

1261. GLYCt2_no_1_fwd_complex_formation
   PAS_chr1-1_0069_folding [endoplasmic reticulum membrane] → GLYCt2_no_1_fwd_complex [cytoplasm]

1262. PAS_chr1-1_0081_Post_translation_PSTA_sec_BIP_NEFS_complex
   8 H2O [cytoplasm] + 8 ATP [cytoplasm] + PAS_chr1-1_0081_translocate_3 [cytoplasm] → 8 H+ [cytoplasm] + 8 Phosphate [cytoplasm] + 8 ADP [cytoplasm] + PAS_chr1-1_0081 [endoplasmic reticulum]

1263. PAS_chr1-1_0081_Signal peptidase
   H2O [cytoplasm] + PAS_chr1-1_0081_translocate_3 [cytoplasm] → PAS_chr1-1_0081 [endoplasmic reticulum] + PAS_chr1-1_0081_sp [endoplasmic reticulum]

1264. PAS_chr1-1_0081_export sp to cytosol
   PAS_chr1-1_0081_sp [endoplasmic reticulum] → PAS_chr1-1_0081_sp [cytoplasm]

1265. PAS_chr1-1_0081_Survaliancecplx formation of misfoled protein_Yos9p_Hrd1p_Hrd3p
   8 Ubiquitin_for_Transfer [cytoplasm] + PAS_chr1-1_0081_misf_G5 [endoplasmic reticulum] → 8 Ubiquitin [cytoplasm] + PAS_chr1-1_0081_misf_G6 [cytoplasm]

1266. PAS_chr1-1_0081_COPII_common_ERGLA_Sec12p_Sar1p_Sec23p_Sec24p_Erv29p COPII formation
   PAS_chr1-1_0081_COP_coated [endoplasmic reticulum] → PAS_chr1-1_0081_COP_coated [cytoplasm]

1267. PAS_chr1-1_0081_COPII_common_ERGLA_Ypt1p_Uso1p_bug1p_Bet3p_Bet5p_Trs20p_Trs23p_Trs31p_Trs33p COPII fusion
   H2O [cytoplasm] + GTP [cytoplasm] + PAS_chr1-1_0081_COP_coated [cytoplasm] → H+ [cytoplasm] + Phosphate [cytoplasm] + GDP [cytoplasm] + PAS_chr1-1_0081 [Golgi]

1268. PAS chr1-1 0081 mature transportFromGolgiToOthercompartment
   PAS_chr1-1_0081_mature [Golgi] → PAS_chr1-1_0081_folding [mitochondrion]

1269. H2Stm_no_1_fwd_complex_formation
   PAS_chr1-1_0081_folding [mitochondrion] → H2Stm_no_1_fwd_complex [cytoplasm]

1270. H2Stm_no_1_rvs_complex_formation
   PAS_chr1-1_0081_folding [mitochondrion] → H2Stm_no_1_rvs_complex [cytoplasm]

1271. OAAt2m_no_1_fwd_complex_formation
   PAS_chr1-1_0081_folding [mitochondrion] → OAAt2m_no_1_fwd_complex [cytoplasm]

1272. PAS_chr1-1_0103 Signal peptidase
   H2O [cytoplasm] + PAS_chr1-1_0103_translocate_3 [cytoplasm] → PAS_chr1-1_0103 [endoplasmic reticulum] + PAS_chr1-1_0103_sp [endoplasmic reticulum]

1273. PAS_chr1-1_0103_export sp to cytosol
   PAS_chr1-1_0103_sp [endoplasmic reticulum] → PAS_chr1-1_0103_sp [cytoplasm]

1274. PAS_chr1-1_0103_OG_M1_M9_Survaliancecplx formation of misfoled protein_Yos9p_Hrd1p_Hrd3p
   8 Ubiquitin_for_Transfer [cytoplasm] + PAS_chr1-1_0103_OG_M1_M9_misf_G5 [endoplasmic reticulum] → 8 Ubiquitin [cytoplasm] + PAS_chr1-1_0103_OG_M1_M9_misf_G6 [cytoplasm]

1275. PAS chr1-1 0103 OG M1 M9 ERAD sec Dsk2p Rad23p Png1p Uba1p complex
   PAS_chr1-1_0103_OG_M1_M9_misf_G6 [cytoplasm] → 2 N-Acetyl-D-glucosamine 1-phosphate [cytoplasm] + 9 D-Mannose [endoplasmic reticulum] + PAS_chr1-1_0103_misfolding [cytoplasm]

1276. PAS_chr1-1_0103_OG_M1_M8_COPII_common_ERGLA_Sec12p_Sar1p_Sec23p_Sec24p_Erv29p COPII formation
   PAS_chr1-1_0103_OG_M1_M8_COP_coated [endoplasmic reticulum] → PAS_chr1-1_0103_OG_M1_M8_COP_coated [cytoplasm]

1277. PAS_chr1-1_0103_OG_M1_M8_COPII_common_ERGLA_Ypt1p_Uso1p_Bet3p_Bet5p_Trs20p_Trs23p_Trs31p_Trs33p COPII fusion
   H2O [cytoplasm] + GTP [cytoplasm] + PAS_chr1-1_0103_OG_M1_M8_COP_coated [cytoplasm] → H+ [cytoplasm] + Phosphate [cytoplasm] + GDP [cytoplasm] + PAS_chr1-1_0103_OG_M1_M8 [Golgi]

1278. PAS chr1-1 0103 OG M1 M8 GNG G4 GOG G1 mature HDSVI Arf1p Pep12p Swa2p Chc1p Clc1p Apl4p Apl2p Apm1p Aps1p
   H2O [cytoplasm] + GTP [cytoplasm] + PAS_chr1-1_0103_OG_M1_M8_GNG_G4_GOG_G1_mature [Golgi] → H+ [cytoplasm] + Phosphate [cytoplasm] + GDP [cytoplasm] + PAS_chr1-1_0103_OG_M1_M8_GNG_G4_GOG_G1_mature [cell envelope]

1279. PAS chr1-1 0103 OG M1 M8 GNG G4 GOG G1 mature HDSVII Vps1p Chc1p Clc1p
   H2O [cytoplasm] + GTP [cytoplasm] + PAS_chr1-1_0103_OG_M1_M8_GNG_G4_GOG_G1_mature [cell envelope] → H+ [cytoplasm] + Phosphate [cytoplasm] + GDP [cytoplasm] + PAS_chr1-1_0103_folding [extracellular]

1280. CHTNDA_no_1_fwd_complex_formation
   PAS_chr1-1_0103_folding [extracellular] → CHTNDA_no_1_fwd_complex [cytoplasm]

1281. CHTNDAe_no_1_fwd_complex_formation
   PAS_chr1-1_0103_folding [extracellular] → CHTNDAe_no_1_fwd_complex [cytoplasm]

1282. PAS_chr1-1_0117_Post_translation_PSTA_sec_BIP_NEFS_complex
   31 H2O [cytoplasm] + 31 ATP [cytoplasm] + PAS_chr1-1_0117_translocate_3 [cytoplasm] → 31 H+ [cytoplasm] + 31 Phosphate [cytoplasm] + 31 ADP [cytoplasm] + PAS_chr1-1_0117 [endoplasmic reticulum]

1283. PAS_chr1-1_0117_Signal peptidase
   H2O [cytoplasm] + PAS_chr1-1_0117_translocate_3 [cytoplasm] → PAS_chr1-1_0117 [endoplasmic reticulum] + PAS_chr1-1_0117_sp [endoplasmic reticulum]

1284. PAS_chr1-1_0117_export sp to cytosol
   PAS_chr1-1_0117_sp [endoplasmic reticulum] → PAS_chr1-1_0117_sp [cytoplasm]

1285. PAS_chr1-1_0117_Survaliancecplx formation of misfoled protein_Yos9p_Hrd1p_Hrd3p
   8 Ubiquitin_for_Transfer [cytoplasm] + PAS_chr1-1_0117_misf_G5 [endoplasmic reticulum] → 8 Ubiquitin [cytoplasm] + PAS_chr1-1_0117_misf_G6 [cytoplasm]

1286. PAS_chr1-1_0117_COPII_common_ERGLA_Sec12p_Sar1p_Sec23p_Sec24p_Erv29p COPII formation
   PAS_chr1-1_0117_COP_coated [endoplasmic reticulum] → PAS_chr1-1_0117_COP_coated [cytoplasm]

1287. PAS_chr1-1_0117_COPII_common_ERGLA_Ypt1p_Uso1p_bug1p_Bet3p_Bet5p_Trs20p_Trs23p_Trs31p_Trs33p COPII fusion
   H2O [cytoplasm] + GTP [cytoplasm] + PAS_chr1-1_0117_COP_coated [cytoplasm] → H+ [cytoplasm] + Phosphate [cytoplasm] + GDP [cytoplasm] + PAS_chr1-1_0117 [Golgi]

1288. PAS chr1-1 0117 mature LDSV Arf1p Sec3p Sec5p Sec6p Sec8p Sec10p Sec15p Exo70p Exo84p Sec4p Chc1p Clc1p
   H2O [cytoplasm] + GTP [cytoplasm] + PAS_chr1-1_0117_mature [Golgi] → H+ [cytoplasm] + Phosphate [cytoplasm] + GDP [cytoplasm] + PAS_chr1-1_0117_folding [cell envelope]

1289. NTP1_no_7_fwd_complex_formation
   PAS_chr1-1_0117_folding [cell envelope] → NTP1_no_7_fwd_complex [cytoplasm]

1290. Importing PAS_chr1-1_0124 into m
   PAS_chr1-1_0124_peptide [cytoplasm] → PAS_chr1-1_0124_peptide [mitochondrion]

1291. export PAS_chr1-1_0124 subunit from m
   PAS_chr1-1_0124_subunit [mitochondrion] → PAS_chr1-1_0124_subunit [cytoplasm]

1292. export PAS_chr1-1_0124 subunit from m
   PAS_chr1-1_0124_subunit [mitochondrion] → PAS_chr1-1_0124_subunit [cytoplasm]

1293. PAS_chr1-1_0127 Signal peptidase
   H2O [cytoplasm] + PAS_chr1-1_0127_translocate_3 [cytoplasm] → PAS_chr1-1_0127 [endoplasmic reticulum] + PAS_chr1-1_0127_sp [endoplasmic reticulum]

1294. PAS_chr1-1_0127_export sp to cytosol
   PAS_chr1-1_0127_sp [endoplasmic reticulum] → PAS_chr1-1_0127_sp [cytoplasm]

1295. PAS_chr1-1_0127_M9_Survaliancecplx formation of misfoled protein_Yos9p_Hrd1p_Hrd3p
   8 Ubiquitin_for_Transfer [cytoplasm] + PAS_chr1-1_0127_M9_misf_G5 [endoplasmic reticulum] → 8 Ubiquitin [cytoplasm] + PAS_chr1-1_0127_M9_misf_G6 [cytoplasm]

1296. PAS chr1-1 0127 M9 ERAD sec Dsk2p Rad23p Png1p Uba1p complex
   PAS_chr1-1_0127_M9_misf_G6 [cytoplasm] → 2 N-Acetyl-D-glucosamine 1-phosphate [cytoplasm] + 7 D-Mannose [endoplasmic reticulum] + PAS_chr1-1_0127_misfolding [cytoplasm]

1297. PAS_chr1-1_0127_M8_COPII_common_ERGLA_Sec12p_Sar1p_Sec23p_Sec24p_Erv29p COPII formation
   PAS_chr1-1_0127_M8_COP_coated [endoplasmic reticulum] → PAS_chr1-1_0127_M8_COP_coated [cytoplasm]

1298. PAS_chr1-1_0127_M8_COPII_common_ERGLA_Ypt1p_Uso1p_Bet3p_Bet5p_Trs20p_Trs23p_Trs31p_Trs33p COPII fusion
   H2O [cytoplasm] + GTP [cytoplasm] + PAS_chr1-1_0127_M8_COP_coated [cytoplasm] → H+ [cytoplasm] + Phosphate [cytoplasm] + GDP [cytoplasm] + PAS_chr1-1_0127_M8 [Golgi]

1299. PAS chr1-1 0127 M8 GNG G4 mature HDSVI Arf1p Pep12p Swa2p Chc1p Clc1p Apl4p Apl2p Apm1p Aps1p
   H2O [cytoplasm] + GTP [cytoplasm] + PAS_chr1-1_0127_M8_GNG_G4_mature [Golgi] → H+ [cytoplasm] + Phosphate [cytoplasm] + GDP [cytoplasm] + PAS_chr1-1_0127_M8_GNG_G4_mature [cell envelope]

1300. PAS chr1-1 0127 M8 GNG G4 mature HDSVII Vps1p Chc1p Clc1p
   H2O [cytoplasm] + GTP [cytoplasm] + PAS_chr1-1_0127_M8_GNG_G4_mature [cell envelope] → H+ [cytoplasm] + Phosphate [cytoplasm] + GDP [cytoplasm] + PAS_chr1-1_0127_folding [extracellular]

1301. BBHOX_no_1_fwd_complex_formation
   PAS_chr1-1_0127_folding [extracellular] → BBHOX_no_1_fwd_complex [cytoplasm]

1302. Importing PAS_chr1-1_0129 into m
   PAS_chr1-1_0129_peptide [cytoplasm] → PAS_chr1-1_0129_peptide [mitochondrion]

1303. export PAS_chr1-1_0129 subunit from m
   PAS_chr1-1_0129_subunit [mitochondrion] → PAS_chr1-1_0129_subunit [cytoplasm]

1304. export PAS_chr1-1_0129 subunit from m
   PAS_chr1-1_0129_subunit [mitochondrion] → PAS_chr1-1_0129_subunit [cytoplasm]

1305. Importing PAS_chr1-1_0155 into n
   PAS_chr1-1_0155_peptide [cytoplasm] → PAS_chr1-1_0155_peptide [nucleus]

1306. export PAS_chr1-1_0155 subunit from n
   PAS_chr1-1_0155_subunit [nucleus] → PAS_chr1-1_0155_subunit [cytoplasm]

1307. export PAS_chr1-1_0155 subunit from n
   PAS_chr1-1_0155_subunit [nucleus] → PAS_chr1-1_0155_subunit [cytoplasm]

1308. PAS_chr1-1_0158_Post_translation_PSTA_sec_BIP_NEFS_complex
   7 H2O [cytoplasm] + 7 ATP [cytoplasm] + PAS_chr1-1_0158_translocate_3 [cytoplasm] → 7 H+ [cytoplasm] + 7 Phosphate [cytoplasm] + 7 ADP [cytoplasm] + PAS_chr1-1_0158 [endoplasmic reticulum]

1309. PAS_chr1-1_0158_Signal peptidase
   H2O [cytoplasm] + PAS_chr1-1_0158_translocate_3 [cytoplasm] → PAS_chr1-1_0158 [endoplasmic reticulum] + PAS_chr1-1_0158_sp [endoplasmic reticulum]

1310. PAS_chr1-1_0158_export sp to cytosol
   PAS_chr1-1_0158_sp [endoplasmic reticulum] → PAS_chr1-1_0158_sp [cytoplasm]

1311. PAS_chr1-1_0158_Survaliancecplx formation of misfoled protein_Yos9p_Hrd1p_Hrd3p
   8 Ubiquitin_for_Transfer [cytoplasm] + PAS_chr1-1_0158_misf_G5 [endoplasmic reticulum] → 8 Ubiquitin [cytoplasm] + PAS_chr1-1_0158_misf_G6 [cytoplasm]

1312. PAS_chr1-1_0158_COPII_common_ERGLA_Sec12p_Sar1p_Sec23p_Sec24p_Erv29p COPII formation
   PAS_chr1-1_0158_COP_coated [endoplasmic reticulum] → PAS_chr1-1_0158_COP_coated [cytoplasm]

1313. PAS_chr1-1_0158_COPII_common_ERGLA_Ypt1p_Uso1p_bug1p_Bet3p_Bet5p_Trs20p_Trs23p_Trs31p_Trs33p COPII fusion
   H2O [cytoplasm] + GTP [cytoplasm] + PAS_chr1-1_0158_COP_coated [cytoplasm] → H+ [cytoplasm] + Phosphate [cytoplasm] + GDP [cytoplasm] + PAS_chr1-1_0158 [Golgi]

1314. PAS chr1-1 0158 mature LDSV Arf1p Sec3p Sec5p Sec6p Sec8p Sec10p Sec15p Exo70p Exo84p Sec4p Chc1p Clc1p
   H2O [cytoplasm] + GTP [cytoplasm] + PAS_chr1-1_0158_mature [Golgi] → H+ [cytoplasm] + Phosphate [cytoplasm] + GDP [cytoplasm] + PAS_chr1-1_0158_folding [cell envelope]

1315. NH4ti_no_1_fwd_complex_formation
   PAS_chr1-1_0158_folding [cell envelope] → NH4ti_no_1_fwd_complex [cytoplasm]

1316. Importing PAS_chr1-1_0169 into m
   PAS_chr1-1_0169_peptide [cytoplasm] → PAS_chr1-1_0169_peptide [mitochondrion]

1317. export PAS_chr1-1_0169 subunit from m
   PAS_chr1-1_0169_subunit [mitochondrion] → PAS_chr1-1_0169_subunit [cytoplasm]

1318. export PAS_chr1-1_0169 subunit from m
   PAS_chr1-1_0169_subunit [mitochondrion] → PAS_chr1-1_0169_subunit [cytoplasm]

1319. PAS_chr1-1_0172_Post_translation_PSTA_sec_BIP_NEFS_complex
   3 H2O [cytoplasm] + 3 ATP [cytoplasm] + PAS_chr1-1_0172_translocate_3 [cytoplasm] → 3 H+ [cytoplasm] + 3 Phosphate [cytoplasm] + 3 ADP [cytoplasm] + PAS_chr1-1_0172 [endoplasmic reticulum]

1320. PAS_chr1-1_0172_Signal peptidase
   H2O [cytoplasm] + PAS_chr1-1_0172_translocate_3 [cytoplasm] → PAS_chr1-1_0172 [endoplasmic reticulum] + PAS_chr1-1_0172_sp [endoplasmic reticulum]

1321. PAS_chr1-1_0172_export sp to cytosol
   PAS_chr1-1_0172_sp [endoplasmic reticulum] → PAS_chr1-1_0172_sp [cytoplasm]

Subsystem: Transport